A KEGG organism pathway
Organism: Pantoea ananatis AJ13355 (Prokaryotes > Bacteria > Enterobacteria > Pantoea)
Projected from a reference pathway through KEGG orthologs, so not all of it need apply to this organism.

## Reactions
- Chloroacetaldehyde => Chloroacetic acid. Chloroacetaldehyde + NAD+ + H2O <=> Chloroacetic acid + NADH + H+ (R05286, EC 1.2.1.3). Catalysed by aldehyde dehydrogenase (NAD+): aldA (PAJ_1274), betB (PAJ_1717).
- trans-3-Chloro-2-propene-1-ol => trans-3-Chloroallyl aldehyde. trans-3-Chloro-2-propene-1-ol + NAD+ <=> trans-3-Chloroallyl aldehyde + NADH + H+ (R05233, EC 1.1.1.1). Catalysed by S-(hydroxymethyl)glutathione dehydrogenase / alcohol dehydrogenase: adhC (PAJ_1841); acetaldehyde dehydrogenase / alcohol dehydrogenase: adhE (PAJ_1411); alcohol dehydrogenase, propanol-preferring: adhP (PAJ_0311).
- trans-3-Chloroallyl aldehyde => trans-3-Chloroacrylic acid. trans-3-Chloroallyl aldehyde + H2O <=> trans-3-Chloroacrylic acid + 2 H+ (R05237, EC 1.2.1.3). Catalysed by aldehyde dehydrogenase (NAD+): aldA, betB.
- cis-3-Chloro-2-propene-1-ol => cis-3-Chloroallyl aldehyde. cis-3-Chloro-2-propene-1-ol + NAD+ <=> cis-3-Chloroallyl aldehyde + NADH + H+ (R05234, EC 1.1.1.1). Catalysed by S-(hydroxymethyl)glutathione dehydrogenase / alcohol dehydrogenase: adhC; acetaldehyde dehydrogenase / alcohol dehydrogenase: adhE; alcohol dehydrogenase, propanol-preferring: adhP.
- cis-3-Chloroallyl aldehyde => cis-3-Chloroacrylic acid. cis-3-Chloroallyl aldehyde + H2O <=> cis-3-Chloroacrylic acid + 2 H+ (R05238, EC 1.2.1.3). Catalysed by aldehyde dehydrogenase (NAD+): aldA, betB.

Name of this pathway: Chloroalkane and chloroalkene degradation - Pantoea ananatis AJ13355
KEGG pathway paj00625
Class: Metabolism > Xenobiotics biodegradation and metabolism
